Lightreactions in an organism or community that the file does not name (part 18 of 41)
Subsystem of Model Exported from COBRA Toolbox (emilpaulitz/PCM), a genome-scale metabolic model of an organism or community that the file does not name. It holds 1302 reactions and 102 genes.

- 2 H2O, water [chloroplast] + 4 H+, proton [chloroplast] + 4 Photon [chloroplast] + 2 Plastoquinone-9 [chloroplast] + 0.00585607 prot_G00178 [chloroplast] + 0.00847227 prot_G00239 [chloroplast] + 0.0043989 prot_G00309 [chloroplast] + 0.00851752 prot_G00338 [chloroplast] + 0.00354605 prot_G00453 [chloroplast] + 0.00411388 prot_G00557 [chloroplast] + 0.00334461 prot_G00950 [chloroplast] + 0.00747528 prot_G00967 [chloroplast] + 0.0106338 prot_G01351 [chloroplast] + 0.0170967 prot_G01575 [chloroplast] + 0.0118793 prot_G01639 [chloroplast] + 0.0033811 prot_G01668 [chloroplast] + 0.0254697 prot_G01688 [chloroplast] + 0.0144323 prot_P56761 [chloroplast] + 0.00342562 prot_P56779 [chloroplast] + 0.00150243 prot_P56781 [chloroplast] + 0.0025454 prot_P56782 [chloroplast] + 0.00239724 prot_P56790 [chloroplast] + 0.00163125 prot_P60129 [chloroplast] + 0.00139477 prot_P61839 [chloroplast] + 0.00161446 prot_P62095 [chloroplast] + 0.00152104 prot_P62100 [chloroplast] + 0.00138054 prot_P62109 [chloroplast] + 0.00172321 prot_P62113 [chloroplast] → O2, oxygen [chloroplast] + 4 H+, proton [thylakoidLumen] + 2 Plastoquinol-9 [chloroplast]. photosystem II (EC 1.10.3.9), encoded by ATZin9_CG10200 and ATZin9_CG10330 and ATZin9_CG10540 and ATZin9_CG11200 and AtCg00070 and AtCg00080 and AtCg00220 and AtCg00270 and AtCg00300 and AtCg00550 and AtCg00560 and AtCg00570 and AtCg00580 and AtCg00690 and AtCg00700 and ATZin9_1G15510 and ATZin9_1G42340 and ATZin9_1G59980 and ATZin9_1G70640 and ATZin9_2G15290 and ATZin9_2G30920 and ATZin9_3G30300 and ATZin9_4G14790 and ATZin9_5G64690.
- 2 H2O, water [chloroplast] + 4 H+, proton [chloroplast] + 4 Photon [chloroplast] + 2 Plastoquinone-9 [chloroplast] + 0.00585607 prot_G00178 [chloroplast] + 0.00847227 prot_G00239 [chloroplast] + 0.0043989 prot_G00309 [chloroplast] + 0.00851752 prot_G00338 [chloroplast] + 0.00354605 prot_G00453 [chloroplast] + 0.00411388 prot_G00557 [chloroplast] + 0.00334461 prot_G00950 [chloroplast] + 0.00747528 prot_G00967 [chloroplast] + 0.0106338 prot_G01351 [chloroplast] + 0.0118793 prot_G01639 [chloroplast] + 0.0033811 prot_G01680 [chloroplast] + 0.0254697 prot_G01688 [chloroplast] + 0.0170967 prot_G01689 [chloroplast] + 0.0144323 prot_P56761 [chloroplast] + 0.00342562 prot_P56779 [chloroplast] + 0.00150243 prot_P56781 [chloroplast] + 0.0025454 prot_P56782 [chloroplast] + 0.00239724 prot_P56790 [chloroplast] + 0.00163125 prot_P60129 [chloroplast] + 0.00139477 prot_P61839 [chloroplast] + 0.00161446 prot_P62095 [chloroplast] + 0.00152104 prot_P62100 [chloroplast] + 0.00138054 prot_P62109 [chloroplast] + 0.00172321 prot_P62113 [chloroplast] → O2, oxygen [chloroplast] + 4 H+, proton [thylakoidLumen] + 2 Plastoquinol-9 [chloroplast]. photosystem II (EC 1.10.3.9), encoded by ATZin9_CG10200 and ATZin9_CG10320 and ATZin9_CG10550 and ATZin9_CG11200 and AtCg00070 and AtCg00080 and AtCg00220 and AtCg00270 and AtCg00300 and AtCg00550 and AtCg00560 and AtCg00570 and AtCg00580 and AtCg00690 and AtCg00700 and ATZin9_1G15510 and ATZin9_1G42340 and ATZin9_1G59980 and ATZin9_1G70640 and ATZin9_2G15290 and ATZin9_2G30920 and ATZin9_3G30300 and ATZin9_4G14790 and ATZin9_5G64690.
- 2 H2O, water [chloroplast] + 4 H+, proton [chloroplast] + 4 Photon [chloroplast] + 2 Plastoquinone-9 [chloroplast] + 0.00585607 prot_G00178 [chloroplast] + 0.00847227 prot_G00239 [chloroplast] + 0.0043989 prot_G00309 [chloroplast] + 0.00851752 prot_G00338 [chloroplast] + 0.00354605 prot_G00453 [chloroplast] + 0.00411388 prot_G00557 [chloroplast] + 0.00334461 prot_G00950 [chloroplast] + 0.00747528 prot_G00967 [chloroplast] + 0.0106338 prot_G01351 [chloroplast] + 0.0230915 prot_G01582 [chloroplast] + 0.0118793 prot_G01598 [chloroplast] + 0.0033811 prot_G01624 [chloroplast] + 0.0170967 prot_G01663 [chloroplast] + 0.0144323 prot_P56761 [chloroplast] + 0.00342562 prot_P56779 [chloroplast] + 0.00150243 prot_P56781 [chloroplast] + 0.0025454 prot_P56782 [chloroplast] + 0.00239724 prot_P56790 [chloroplast] + 0.00163125 prot_P60129 [chloroplast] + 0.00139477 prot_P61839 [chloroplast] + 0.00161446 prot_P62095 [chloroplast] + 0.00152104 prot_P62100 [chloroplast] + 0.00138054 prot_P62109 [chloroplast] + 0.00172321 prot_P62113 [chloroplast] → O2, oxygen [chloroplast] + 4 H+, proton [thylakoidLumen] + 2 Plastoquinol-9 [chloroplast]. photosystem II (EC 1.10.3.9), encoded by ATZin9_CG10140 and ATZin9_CG10440 and ATZin9_CG10800 and ATZin9_CG10860 and AtCg00070 and AtCg00080 and AtCg00220 and AtCg00270 and AtCg00300 and AtCg00550 and AtCg00560 and AtCg00570 and AtCg00580 and AtCg00690 and AtCg00700 and ATZin9_1G15510 and ATZin9_1G42340 and ATZin9_1G59980 and ATZin9_1G70640 and ATZin9_2G15290 and ATZin9_2G30920 and ATZin9_3G30300 and ATZin9_4G14790 and ATZin9_5G64690.
- 2 H2O, water [chloroplast] + 4 H+, proton [chloroplast] + 4 Photon [chloroplast] + 2 Plastoquinone-9 [chloroplast] + 0.00585607 prot_G00178 [chloroplast] + 0.00847227 prot_G00239 [chloroplast] + 0.0043989 prot_G00309 [chloroplast] + 0.00851752 prot_G00338 [chloroplast] + 0.00354605 prot_G00453 [chloroplast] + 0.00411388 prot_G00557 [chloroplast] + 0.00334461 prot_G00950 [chloroplast] + 0.00747528 prot_G00967 [chloroplast] + 0.0106338 prot_G01351 [chloroplast] + 0.0230915 prot_G01582 [chloroplast] + 0.0118793 prot_G01598 [chloroplast] + 0.0033811 prot_G01628 [chloroplast] + 0.0170967 prot_G01684 [chloroplast] + 0.0144323 prot_P56761 [chloroplast] + 0.00342562 prot_P56779 [chloroplast] + 0.00150243 prot_P56781 [chloroplast] + 0.0025454 prot_P56782 [chloroplast] + 0.00239724 prot_P56790 [chloroplast] + 0.00163125 prot_P60129 [chloroplast] + 0.00139477 prot_P61839 [chloroplast] + 0.00161446 prot_P62095 [chloroplast] + 0.00152104 prot_P62100 [chloroplast] + 0.00138054 prot_P62109 [chloroplast] + 0.00172321 prot_P62113 [chloroplast] → O2, oxygen [chloroplast] + 4 H+, proton [thylakoidLumen] + 2 Plastoquinol-9 [chloroplast]. photosystem II (EC 1.10.3.9), encoded by ATZin9_CG10140 and ATZin9_CG10440 and ATZin9_CG10790 and ATZin9_CG10870 and AtCg00070 and AtCg00080 and AtCg00220 and AtCg00270 and AtCg00300 and AtCg00550 and AtCg00560 and AtCg00570 and AtCg00580 and AtCg00690 and AtCg00700 and ATZin9_1G15510 and ATZin9_1G42340 and ATZin9_1G59980 and ATZin9_1G70640 and ATZin9_2G15290 and ATZin9_2G30920 and ATZin9_3G30300 and ATZin9_4G14790 and ATZin9_5G64690.
- 2 H2O, water [chloroplast] + 4 H+, proton [chloroplast] + 4 Photon [chloroplast] + 2 Plastoquinone-9 [chloroplast] + 0.00585607 prot_G00178 [chloroplast] + 0.00847227 prot_G00239 [chloroplast] + 0.0043989 prot_G00309 [chloroplast] + 0.00851752 prot_G00338 [chloroplast] + 0.00354605 prot_G00453 [chloroplast] + 0.00411388 prot_G00557 [chloroplast] + 0.00334461 prot_G00950 [chloroplast] + 0.00747528 prot_G00967 [chloroplast] + 0.0106338 prot_G01351 [chloroplast] + 0.0230915 prot_G01582 [chloroplast] + 0.0118793 prot_G01629 [chloroplast] + 0.0033811 prot_G01668 [chloroplast] + 0.0170967 prot_G01689 [chloroplast] + 0.0144323 prot_P56761 [chloroplast] + 0.00342562 prot_P56779 [chloroplast] + 0.00150243 prot_P56781 [chloroplast] + 0.0025454 prot_P56782 [chloroplast] + 0.00239724 prot_P56790 [chloroplast] + 0.00163125 prot_P60129 [chloroplast] + 0.00139477 prot_P61839 [chloroplast] + 0.00161446 prot_P62095 [chloroplast] + 0.00152104 prot_P62100 [chloroplast] + 0.00138054 prot_P62109 [chloroplast] + 0.00172321 prot_P62113 [chloroplast] → O2, oxygen [chloroplast] + 4 H+, proton [thylakoidLumen] + 2 Plastoquinol-9 [chloroplast]. photosystem II (EC 1.10.3.9), encoded by ATZin9_CG10320 and ATZin9_CG10330 and ATZin9_CG10440 and ATZin9_CG11140 and AtCg00070 and AtCg00080 and AtCg00220 and AtCg00270 and AtCg00300 and AtCg00550 and AtCg00560 and AtCg00570 and AtCg00580 and AtCg00690 and AtCg00700 and ATZin9_1G15510 and ATZin9_1G42340 and ATZin9_1G59980 and ATZin9_1G70640 and ATZin9_2G15290 and ATZin9_2G30920 and ATZin9_3G30300 and ATZin9_4G14790 and ATZin9_5G64690.
- 2 H2O, water [chloroplast] + 4 H+, proton [chloroplast] + 4 Photon [chloroplast] + 2 Plastoquinone-9 [chloroplast] + 0.00585607 prot_G00178 [chloroplast] + 0.00847227 prot_G00239 [chloroplast] + 0.0043989 prot_G00309 [chloroplast] + 0.00851752 prot_G00338 [chloroplast] + 0.00354605 prot_G00453 [chloroplast] + 0.00411388 prot_G00557 [chloroplast] + 0.00334461 prot_G00950 [chloroplast] + 0.00747528 prot_G00967 [chloroplast] + 0.0106338 prot_G01351 [chloroplast] + 0.0170967 prot_G01575 [chloroplast] + 0.0118793 prot_G01629 [chloroplast] + 0.0033811 prot_G01668 [chloroplast] + 0.0254697 prot_G01688 [chloroplast] + 0.0144323 prot_P56761 [chloroplast] + 0.00342562 prot_P56779 [chloroplast] + 0.00150243 prot_P56781 [chloroplast] + 0.0025454 prot_P56782 [chloroplast] + 0.00239724 prot_P56790 [chloroplast] + 0.00163125 prot_P60129 [chloroplast] + 0.00139477 prot_P61839 [chloroplast] + 0.00161446 prot_P62095 [chloroplast] + 0.00152104 prot_P62100 [chloroplast] + 0.00138054 prot_P62109 [chloroplast] + 0.00172321 prot_P62113 [chloroplast] → O2, oxygen [chloroplast] + 4 H+, proton [thylakoidLumen] + 2 Plastoquinol-9 [chloroplast]. photosystem II (EC 1.10.3.9), encoded by ATZin9_CG10200 and ATZin9_CG10330 and ATZin9_CG10540 and ATZin9_CG11140 and AtCg00070 and AtCg00080 and AtCg00220 and AtCg00270 and AtCg00300 and AtCg00550 and AtCg00560 and AtCg00570 and AtCg00580 and AtCg00690 and AtCg00700 and ATZin9_1G15510 and ATZin9_1G42340 and ATZin9_1G59980 and ATZin9_1G70640 and ATZin9_2G15290 and ATZin9_2G30920 and ATZin9_3G30300 and ATZin9_4G14790 and ATZin9_5G64690.
- 2 H2O, water [chloroplast] + 4 H+, proton [chloroplast] + 4 Photon [chloroplast] + 2 Plastoquinone-9 [chloroplast] + 0.00585607 prot_G00178 [chloroplast] + 0.00847227 prot_G00239 [chloroplast] + 0.0043989 prot_G00309 [chloroplast] + 0.00851752 prot_G00338 [chloroplast] + 0.00354605 prot_G00453 [chloroplast] + 0.00411388 prot_G00557 [chloroplast] + 0.00334461 prot_G00950 [chloroplast] + 0.00747528 prot_G00967 [chloroplast] + 0.0106338 prot_G01351 [chloroplast] + 0.0118793 prot_G01629 [chloroplast] + 0.0033811 prot_G01680 [chloroplast] + 0.0254697 prot_G01688 [chloroplast] + 0.0170967 prot_G01689 [chloroplast] + 0.0144323 prot_P56761 [chloroplast] + 0.00342562 prot_P56779 [chloroplast] + 0.00150243 prot_P56781 [chloroplast] + 0.0025454 prot_P56782 [chloroplast] + 0.00239724 prot_P56790 [chloroplast] + 0.00163125 prot_P60129 [chloroplast] + 0.00139477 prot_P61839 [chloroplast] + 0.00161446 prot_P62095 [chloroplast] + 0.00152104 prot_P62100 [chloroplast] + 0.00138054 prot_P62109 [chloroplast] + 0.00172321 prot_P62113 [chloroplast] → O2, oxygen [chloroplast] + 4 H+, proton [thylakoidLumen] + 2 Plastoquinol-9 [chloroplast]. photosystem II (EC 1.10.3.9), encoded by ATZin9_CG10200 and ATZin9_CG10320 and ATZin9_CG10550 and ATZin9_CG11140 and AtCg00070 and AtCg00080 and AtCg00220 and AtCg00270 and AtCg00300 and AtCg00550 and AtCg00560 and AtCg00570 and AtCg00580 and AtCg00690 and AtCg00700 and ATZin9_1G15510 and ATZin9_1G42340 and ATZin9_1G59980 and ATZin9_1G70640 and ATZin9_2G15290 and ATZin9_2G30920 and ATZin9_3G30300 and ATZin9_4G14790 and ATZin9_5G64690.
- 2 H2O, water [chloroplast] + 4 H+, proton [chloroplast] + 4 Photon [chloroplast] + 2 Plastoquinone-9 [chloroplast] + 0.00585607 prot_G00178 [chloroplast] + 0.00847227 prot_G00239 [chloroplast] + 0.0043989 prot_G00309 [chloroplast] + 0.00851752 prot_G00338 [chloroplast] + 0.00354605 prot_G00453 [chloroplast] + 0.00411388 prot_G00557 [chloroplast] + 0.00334461 prot_G00950 [chloroplast] + 0.00747528 prot_G00967 [chloroplast] + 0.0106338 prot_G01351 [chloroplast] + 0.0118793 prot_G01598 [chloroplast] + 0.0170967 prot_G01652 [chloroplast] + 0.0033811 prot_G01681 [chloroplast] + 0.0254697 prot_G01688 [chloroplast] + 0.0144323 prot_P56761 [chloroplast] + 0.00342562 prot_P56779 [chloroplast] + 0.00150243 prot_P56781 [chloroplast] + 0.0025454 prot_P56782 [chloroplast] + 0.00239724 prot_P56790 [chloroplast] + 0.00163125 prot_P60129 [chloroplast] + 0.00139477 prot_P61839 [chloroplast] + 0.00161446 prot_P62095 [chloroplast] + 0.00152104 prot_P62100 [chloroplast] + 0.00138054 prot_P62109 [chloroplast] + 0.00172321 prot_P62113 [chloroplast] → O2, oxygen [chloroplast] + 4 H+, proton [thylakoidLumen] + 2 Plastoquinol-9 [chloroplast]. photosystem II (EC 1.10.3.9), encoded by ATZin9_CG10140 and ATZin9_CG10200 and ATZin9_CG10930 and ATZin9_CG10940 and AtCg00070 and AtCg00080 and AtCg00220 and AtCg00270 and AtCg00300 and AtCg00550 and AtCg00560 and AtCg00570 and AtCg00580 and AtCg00690 and AtCg00700 and ATZin9_1G15510 and ATZin9_1G42340 and ATZin9_1G59980 and ATZin9_1G70640 and ATZin9_2G15290 and ATZin9_2G30920 and ATZin9_3G30300 and ATZin9_4G14790 and ATZin9_5G64690.
- 2 H2O, water [chloroplast] + 4 H+, proton [chloroplast] + 4 Photon [chloroplast] + 2 Plastoquinone-9 [chloroplast] + 0.00585607 prot_G00178 [chloroplast] + 0.00847227 prot_G00239 [chloroplast] + 0.0043989 prot_G00309 [chloroplast] + 0.00851752 prot_G00338 [chloroplast] + 0.00354605 prot_G00453 [chloroplast] + 0.00411388 prot_G00557 [chloroplast] + 0.00334461 prot_G00950 [chloroplast] + 0.00721216 prot_G01160 [chloroplast] + 0.0106338 prot_G01351 [chloroplast] + 0.0118793 prot_G01629 [chloroplast] + 0.0033811 prot_G01681 [chloroplast] + 0.0170967 prot_G01684 [chloroplast] + 0.0254697 prot_G01688 [chloroplast] + 0.0144323 prot_P56761 [chloroplast] + 0.00342562 prot_P56779 [chloroplast] + 0.00150243 prot_P56781 [chloroplast] + 0.0025454 prot_P56782 [chloroplast] + 0.00239724 prot_P56790 [chloroplast] + 0.00163125 prot_P60129 [chloroplast] + 0.00139477 prot_P61839 [chloroplast] + 0.00161446 prot_P62095 [chloroplast] + 0.00152104 prot_P62100 [chloroplast] + 0.00138054 prot_P62109 [chloroplast] + 0.00172321 prot_P62113 [chloroplast] → O2, oxygen [chloroplast] + 4 H+, proton [thylakoidLumen] + 2 Plastoquinol-9 [chloroplast]. photosystem II (EC 1.10.3.9), encoded by ATZin9_CG10200 and ATZin9_CG10790 and ATZin9_CG10940 and ATZin9_CG11140 and AtCg00070 and AtCg00080 and AtCg00220 and AtCg00270 and AtCg00300 and AtCg00550 and AtCg00560 and AtCg00570 and AtCg00580 and AtCg00690 and AtCg00700 and ATZin9_1G15510 and ATZin9_1G42340 and ATZin9_1G59980 and ATZin9_1G70640 and ATZin9_2G15290 and ATZin9_2G30920 and ATZin9_3G30300 and ATZin9_4G28790 and ATZin9_5G64690.
- 2 H2O, water [chloroplast] + 4 H+, proton [chloroplast] + 4 Photon [chloroplast] + 2 Plastoquinone-9 [chloroplast] + 0.00585607 prot_G00178 [chloroplast] + 0.00847227 prot_G00239 [chloroplast] + 0.0043989 prot_G00309 [chloroplast] + 0.00851752 prot_G00338 [chloroplast] + 0.00354605 prot_G00453 [chloroplast] + 0.00411388 prot_G00557 [chloroplast] + 0.00334461 prot_G00950 [chloroplast] + 0.00747528 prot_G00967 [chloroplast] + 0.0106338 prot_G01351 [chloroplast] + 0.0230915 prot_G01582 [chloroplast] + 0.0033811 prot_G01628 [chloroplast] + 0.0118793 prot_G01653 [chloroplast] + 0.0170967 prot_G01663 [chloroplast] + 0.0144323 prot_P56761 [chloroplast] + 0.00342562 prot_P56779 [chloroplast] + 0.00150243 prot_P56781 [chloroplast] + 0.0025454 prot_P56782 [chloroplast] + 0.00239724 prot_P56790 [chloroplast] + 0.00163125 prot_P60129 [chloroplast] + 0.00139477 prot_P61839 [chloroplast] + 0.00161446 prot_P62095 [chloroplast] + 0.00152104 prot_P62100 [chloroplast] + 0.00138054 prot_P62109 [chloroplast] + 0.00172321 prot_P62113 [chloroplast] → O2, oxygen [chloroplast] + 4 H+, proton [thylakoidLumen] + 2 Plastoquinol-9 [chloroplast]. photosystem II (EC 1.10.3.9), encoded by ATZin9_CG10040 and ATZin9_CG10440 and ATZin9_CG10860 and ATZin9_CG10870 and AtCg00070 and AtCg00080 and AtCg00220 and AtCg00270 and AtCg00300 and AtCg00550 and AtCg00560 and AtCg00570 and AtCg00580 and AtCg00690 and AtCg00700 and ATZin9_1G15510 and ATZin9_1G42340 and ATZin9_1G59980 and ATZin9_1G70640 and ATZin9_2G15290 and ATZin9_2G30920 and ATZin9_3G30300 and ATZin9_4G14790 and ATZin9_5G64690.
- 2 H2O, water [chloroplast] + 4 H+, proton [chloroplast] + 4 Photon [chloroplast] + 2 Plastoquinone-9 [chloroplast] + 0.00585607 prot_G00178 [chloroplast] + 0.00847227 prot_G00239 [chloroplast] + 0.0043989 prot_G00309 [chloroplast] + 0.00851752 prot_G00338 [chloroplast] + 0.00354605 prot_G00453 [chloroplast] + 0.00411388 prot_G00557 [chloroplast] + 0.00334461 prot_G00950 [chloroplast] + 0.00747528 prot_G00967 [chloroplast] + 0.0106338 prot_G01351 [chloroplast] + 0.0230915 prot_G01582 [chloroplast] + 0.0033811 prot_G01624 [chloroplast] + 0.0170967 prot_G01652 [chloroplast] + 0.0118793 prot_G01653 [chloroplast] + 0.0144323 prot_P56761 [chloroplast] + 0.00342562 prot_P56779 [chloroplast] + 0.00150243 prot_P56781 [chloroplast] + 0.0025454 prot_P56782 [chloroplast] + 0.00239724 prot_P56790 [chloroplast] + 0.00163125 prot_P60129 [chloroplast] + 0.00139477 prot_P61839 [chloroplast] + 0.00161446 prot_P62095 [chloroplast] + 0.00152104 prot_P62100 [chloroplast] + 0.00138054 prot_P62109 [chloroplast] + 0.00172321 prot_P62113 [chloroplast] → O2, oxygen [chloroplast] + 4 H+, proton [thylakoidLumen] + 2 Plastoquinol-9 [chloroplast]. photosystem II (EC 1.10.3.9), encoded by ATZin9_CG10040 and ATZin9_CG10440 and ATZin9_CG10800 and ATZin9_CG10930 and AtCg00070 and AtCg00080 and AtCg00220 and AtCg00270 and AtCg00300 and AtCg00550 and AtCg00560 and AtCg00570 and AtCg00580 and AtCg00690 and AtCg00700 and ATZin9_1G15510 and ATZin9_1G42340 and ATZin9_1G59980 and ATZin9_1G70640 and ATZin9_2G15290 and ATZin9_2G30920 and ATZin9_3G30300 and ATZin9_4G14790 and ATZin9_5G64690.
- 2 H2O, water [chloroplast] + 4 H+, proton [chloroplast] + 4 Photon [chloroplast] + 2 Plastoquinone-9 [chloroplast] + 0.00585607 prot_G00178 [chloroplast] + 0.00847227 prot_G00239 [chloroplast] + 0.0043989 prot_G00309 [chloroplast] + 0.00851752 prot_G00338 [chloroplast] + 0.00354605 prot_G00453 [chloroplast] + 0.00411388 prot_G00557 [chloroplast] + 0.00334461 prot_G00950 [chloroplast] + 0.00747528 prot_G00967 [chloroplast] + 0.0106338 prot_G01351 [chloroplast] + 0.0230915 prot_G01582 [chloroplast] + 0.0118793 prot_G01653 [chloroplast] + 0.0033811 prot_G01681 [chloroplast] + 0.0170967 prot_G01684 [chloroplast] + 0.0144323 prot_P56761 [chloroplast] + 0.00342562 prot_P56779 [chloroplast] + 0.00150243 prot_P56781 [chloroplast] + 0.0025454 prot_P56782 [chloroplast] + 0.00239724 prot_P56790 [chloroplast] + 0.00163125 prot_P60129 [chloroplast] + 0.00139477 prot_P61839 [chloroplast] + 0.00161446 prot_P62095 [chloroplast] + 0.00152104 prot_P62100 [chloroplast] + 0.00138054 prot_P62109 [chloroplast] + 0.00172321 prot_P62113 [chloroplast] → O2, oxygen [chloroplast] + 4 H+, proton [thylakoidLumen] + 2 Plastoquinol-9 [chloroplast]. photosystem II (EC 1.10.3.9), encoded by ATZin9_CG10040 and ATZin9_CG10440 and ATZin9_CG10790 and ATZin9_CG10940 and AtCg00070 and AtCg00080 and AtCg00220 and AtCg00270 and AtCg00300 and AtCg00550 and AtCg00560 and AtCg00570 and AtCg00580 and AtCg00690 and AtCg00700 and ATZin9_1G15510 and ATZin9_1G42340 and ATZin9_1G59980 and ATZin9_1G70640 and ATZin9_2G15290 and ATZin9_2G30920 and ATZin9_3G30300 and ATZin9_4G14790 and ATZin9_5G64690.
- 2 H2O, water [chloroplast] + 4 H+, proton [chloroplast] + 4 Photon [chloroplast] + 2 Plastoquinone-9 [chloroplast] + 0.00585607 prot_G00178 [chloroplast] + 0.00847227 prot_G00239 [chloroplast] + 0.0043989 prot_G00309 [chloroplast] + 0.00851752 prot_G00338 [chloroplast] + 0.00354605 prot_G00453 [chloroplast] + 0.00411388 prot_G00557 [chloroplast] + 0.00334461 prot_G00950 [chloroplast] + 0.00747528 prot_G00967 [chloroplast] + 0.0106338 prot_G01351 [chloroplast] + 0.0230915 prot_G01582 [chloroplast] + 0.0118793 prot_G01598 [chloroplast] + 0.0033811 prot_G01624 [chloroplast] + 0.0170967 prot_G01684 [chloroplast] + 0.0144323 prot_P56761 [chloroplast] + 0.00342562 prot_P56779 [chloroplast] + 0.00150243 prot_P56781 [chloroplast] + 0.0025454 prot_P56782 [chloroplast] + 0.00239724 prot_P56790 [chloroplast] + 0.00163125 prot_P60129 [chloroplast] + 0.00139477 prot_P61839 [chloroplast] + 0.00161446 prot_P62095 [chloroplast] + 0.00152104 prot_P62100 [chloroplast] + 0.00138054 prot_P62109 [chloroplast] + 0.00172321 prot_P62113 [chloroplast] → O2, oxygen [chloroplast] + 4 H+, proton [thylakoidLumen] + 2 Plastoquinol-9 [chloroplast]. photosystem II (EC 1.10.3.9), encoded by ATZin9_CG10140 and ATZin9_CG10440 and ATZin9_CG10790 and ATZin9_CG10800 and AtCg00070 and AtCg00080 and AtCg00220 and AtCg00270 and AtCg00300 and AtCg00550 and AtCg00560 and AtCg00570 and AtCg00580 and AtCg00690 and AtCg00700 and ATZin9_1G15510 and ATZin9_1G42340 and ATZin9_1G59980 and ATZin9_1G70640 and ATZin9_2G15290 and ATZin9_2G30920 and ATZin9_3G30300 and ATZin9_4G14790 and ATZin9_5G64690.
- 2 H2O, water [chloroplast] + 4 H+, proton [chloroplast] + 4 Photon [chloroplast] + 2 Plastoquinone-9 [chloroplast] + 0.00585607 prot_G00178 [chloroplast] + 0.00847227 prot_G00239 [chloroplast] + 0.0043989 prot_G00309 [chloroplast] + 0.00851752 prot_G00338 [chloroplast] + 0.00354605 prot_G00453 [chloroplast] + 0.00411388 prot_G00557 [chloroplast] + 0.00334461 prot_G00950 [chloroplast] + 0.00747528 prot_G00967 [chloroplast] + 0.0106338 prot_G01351 [chloroplast] + 0.0118793 prot_G01598 [chloroplast] + 0.0033811 prot_G01628 [chloroplast] + 0.0170967 prot_G01652 [chloroplast] + 0.0254697 prot_G01688 [chloroplast] + 0.0144323 prot_P56761 [chloroplast] + 0.00342562 prot_P56779 [chloroplast] + 0.00150243 prot_P56781 [chloroplast] + 0.0025454 prot_P56782 [chloroplast] + 0.00239724 prot_P56790 [chloroplast] + 0.00163125 prot_P60129 [chloroplast] + 0.00139477 prot_P61839 [chloroplast] + 0.00161446 prot_P62095 [chloroplast] + 0.00152104 prot_P62100 [chloroplast] + 0.00138054 prot_P62109 [chloroplast] + 0.00172321 prot_P62113 [chloroplast] → O2, oxygen [chloroplast] + 4 H+, proton [thylakoidLumen] + 2 Plastoquinol-9 [chloroplast]. photosystem II (EC 1.10.3.9), encoded by ATZin9_CG10140 and ATZin9_CG10200 and ATZin9_CG10870 and ATZin9_CG10930 and AtCg00070 and AtCg00080 and AtCg00220 and AtCg00270 and AtCg00300 and AtCg00550 and AtCg00560 and AtCg00570 and AtCg00580 and AtCg00690 and AtCg00700 and ATZin9_1G15510 and ATZin9_1G42340 and ATZin9_1G59980 and ATZin9_1G70640 and ATZin9_2G15290 and ATZin9_2G30920 and ATZin9_3G30300 and ATZin9_4G14790 and ATZin9_5G64690.
- 2 H2O, water [chloroplast] + 4 H+, proton [chloroplast] + 4 Photon [chloroplast] + 2 Plastoquinone-9 [chloroplast] + 0.00585607 prot_G00178 [chloroplast] + 0.00847227 prot_G00239 [chloroplast] + 0.0043989 prot_G00309 [chloroplast] + 0.00851752 prot_G00338 [chloroplast] + 0.00354605 prot_G00453 [chloroplast] + 0.00411388 prot_G00557 [chloroplast] + 0.00334461 prot_G00950 [chloroplast] + 0.00747528 prot_G00967 [chloroplast] + 0.0106338 prot_G01351 [chloroplast] + 0.0118793 prot_G01598 [chloroplast] + 0.0170967 prot_G01663 [chloroplast] + 0.0033811 prot_G01681 [chloroplast] + 0.0254697 prot_G01688 [chloroplast] + 0.0144323 prot_P56761 [chloroplast] + 0.00342562 prot_P56779 [chloroplast] + 0.00150243 prot_P56781 [chloroplast] + 0.0025454 prot_P56782 [chloroplast] + 0.00239724 prot_P56790 [chloroplast] + 0.00163125 prot_P60129 [chloroplast] + 0.00139477 prot_P61839 [chloroplast] + 0.00161446 prot_P62095 [chloroplast] + 0.00152104 prot_P62100 [chloroplast] + 0.00138054 prot_P62109 [chloroplast] + 0.00172321 prot_P62113 [chloroplast] → O2, oxygen [chloroplast] + 4 H+, proton [thylakoidLumen] + 2 Plastoquinol-9 [chloroplast]. photosystem II (EC 1.10.3.9), encoded by ATZin9_CG10140 and ATZin9_CG10200 and ATZin9_CG10860 and ATZin9_CG10940 and AtCg00070 and AtCg00080 and AtCg00220 and AtCg00270 and AtCg00300 and AtCg00550 and AtCg00560 and AtCg00570 and AtCg00580 and AtCg00690 and AtCg00700 and ATZin9_1G15510 and ATZin9_1G42340 and ATZin9_1G59980 and ATZin9_1G70640 and ATZin9_2G15290 and ATZin9_2G30920 and ATZin9_3G30300 and ATZin9_4G14790 and ATZin9_5G64690.
- 2 H2O, water [chloroplast] + 4 H+, proton [chloroplast] + 4 Photon [chloroplast] + 2 Plastoquinone-9 [chloroplast] + 0.00585607 prot_G00178 [chloroplast] + 0.00847227 prot_G00239 [chloroplast] + 0.0043989 prot_G00309 [chloroplast] + 0.00851752 prot_G00338 [chloroplast] + 0.00354605 prot_G00453 [chloroplast] + 0.00411388 prot_G00557 [chloroplast] + 0.00334461 prot_G00950 [chloroplast] + 0.00747528 prot_G00967 [chloroplast] + 0.0106338 prot_G01351 [chloroplast] + 0.0230915 prot_G01582 [chloroplast] + 0.0033811 prot_G01624 [chloroplast] + 0.0118793 prot_G01653 [chloroplast] + 0.0170967 prot_G01663 [chloroplast] + 0.0144323 prot_P56761 [chloroplast] + 0.00342562 prot_P56779 [chloroplast] + 0.00150243 prot_P56781 [chloroplast] + 0.0025454 prot_P56782 [chloroplast] + 0.00239724 prot_P56790 [chloroplast] + 0.00163125 prot_P60129 [chloroplast] + 0.00139477 prot_P61839 [chloroplast] + 0.00161446 prot_P62095 [chloroplast] + 0.00152104 prot_P62100 [chloroplast] + 0.00138054 prot_P62109 [chloroplast] + 0.00172321 prot_P62113 [chloroplast] → O2, oxygen [chloroplast] + 4 H+, proton [thylakoidLumen] + 2 Plastoquinol-9 [chloroplast]. photosystem II (EC 1.10.3.9), encoded by ATZin9_CG10040 and ATZin9_CG10440 and ATZin9_CG10800 and ATZin9_CG10860 and AtCg00070 and AtCg00080 and AtCg00220 and AtCg00270 and AtCg00300 and AtCg00550 and AtCg00560 and AtCg00570 and AtCg00580 and AtCg00690 and AtCg00700 and ATZin9_1G15510 and ATZin9_1G42340 and ATZin9_1G59980 and ATZin9_1G70640 and ATZin9_2G15290 and ATZin9_2G30920 and ATZin9_3G30300 and ATZin9_4G14790 and ATZin9_5G64690.
- 2 H2O, water [chloroplast] + 4 H+, proton [chloroplast] + 4 Photon [chloroplast] + 2 Plastoquinone-9 [chloroplast] + 0.00585607 prot_G00178 [chloroplast] + 0.00847227 prot_G00239 [chloroplast] + 0.0043989 prot_G00309 [chloroplast] + 0.00851752 prot_G00338 [chloroplast] + 0.00354605 prot_G00453 [chloroplast] + 0.00411388 prot_G00557 [chloroplast] + 0.00334461 prot_G00950 [chloroplast] + 0.00747528 prot_G00967 [chloroplast] + 0.0106338 prot_G01351 [chloroplast] + 0.0230915 prot_G01582 [chloroplast] + 0.0033811 prot_G01628 [chloroplast] + 0.0118793 prot_G01653 [chloroplast] + 0.0170967 prot_G01684 [chloroplast] + 0.0144323 prot_P56761 [chloroplast] + 0.00342562 prot_P56779 [chloroplast] + 0.00150243 prot_P56781 [chloroplast] + 0.0025454 prot_P56782 [chloroplast] + 0.00239724 prot_P56790 [chloroplast] + 0.00163125 prot_P60129 [chloroplast] + 0.00139477 prot_P61839 [chloroplast] + 0.00161446 prot_P62095 [chloroplast] + 0.00152104 prot_P62100 [chloroplast] + 0.00138054 prot_P62109 [chloroplast] + 0.00172321 prot_P62113 [chloroplast] → O2, oxygen [chloroplast] + 4 H+, proton [thylakoidLumen] + 2 Plastoquinol-9 [chloroplast]. photosystem II (EC 1.10.3.9), encoded by ATZin9_CG10040 and ATZin9_CG10440 and ATZin9_CG10790 and ATZin9_CG10870 and AtCg00070 and AtCg00080 and AtCg00220 and AtCg00270 and AtCg00300 and AtCg00550 and AtCg00560 and AtCg00570 and AtCg00580 and AtCg00690 and AtCg00700 and ATZin9_1G15510 and ATZin9_1G42340 and ATZin9_1G59980 and ATZin9_1G70640 and ATZin9_2G15290 and ATZin9_2G30920 and ATZin9_3G30300 and ATZin9_4G14790 and ATZin9_5G64690.
- 2 H2O, water [chloroplast] + 4 H+, proton [chloroplast] + 4 Photon [chloroplast] + 2 Plastoquinone-9 [chloroplast] + 0.00585607 prot_G00178 [chloroplast] + 0.00847227 prot_G00239 [chloroplast] + 0.0043989 prot_G00309 [chloroplast] + 0.00851752 prot_G00338 [chloroplast] + 0.00354605 prot_G00453 [chloroplast] + 0.00411388 prot_G00557 [chloroplast] + 0.00334461 prot_G00950 [chloroplast] + 0.00747528 prot_G00967 [chloroplast] + 0.0106338 prot_G01351 [chloroplast] + 0.0170967 prot_G01652 [chloroplast] + 0.0118793 prot_G01653 [chloroplast] + 0.0033811 prot_G01681 [chloroplast] + 0.0254697 prot_G01688 [chloroplast] + 0.0144323 prot_P56761 [chloroplast] + 0.00342562 prot_P56779 [chloroplast] + 0.00150243 prot_P56781 [chloroplast] + 0.0025454 prot_P56782 [chloroplast] + 0.00239724 prot_P56790 [chloroplast] + 0.00163125 prot_P60129 [chloroplast] + 0.00139477 prot_P61839 [chloroplast] + 0.00161446 prot_P62095 [chloroplast] + 0.00152104 prot_P62100 [chloroplast] + 0.00138054 prot_P62109 [chloroplast] + 0.00172321 prot_P62113 [chloroplast] → O2, oxygen [chloroplast] + 4 H+, proton [thylakoidLumen] + 2 Plastoquinol-9 [chloroplast]. photosystem II (EC 1.10.3.9), encoded by ATZin9_CG10040 and ATZin9_CG10200 and ATZin9_CG10930 and ATZin9_CG10940 and AtCg00070 and AtCg00080 and AtCg00220 and AtCg00270 and AtCg00300 and AtCg00550 and AtCg00560 and AtCg00570 and AtCg00580 and AtCg00690 and AtCg00700 and ATZin9_1G15510 and ATZin9_1G42340 and ATZin9_1G59980 and ATZin9_1G70640 and ATZin9_2G15290 and ATZin9_2G30920 and ATZin9_3G30300 and ATZin9_4G14790 and ATZin9_5G64690.
- 2 H2O, water [chloroplast] + 4 H+, proton [chloroplast] + 4 Photon [chloroplast] + 2 Plastoquinone-9 [chloroplast] + 0.00585607 prot_G00178 [chloroplast] + 0.00847227 prot_G00239 [chloroplast] + 0.0043989 prot_G00309 [chloroplast] + 0.00851752 prot_G00338 [chloroplast] + 0.00354605 prot_G00453 [chloroplast] + 0.00411388 prot_G00557 [chloroplast] + 0.00334461 prot_G00950 [chloroplast] + 0.00747528 prot_G00967 [chloroplast] + 0.0106338 prot_G01351 [chloroplast] + 0.0118793 prot_G01598 [chloroplast] + 0.0033811 prot_G01628 [chloroplast] + 0.0170967 prot_G01663 [chloroplast] + 0.0254697 prot_G01688 [chloroplast] + 0.0144323 prot_P56761 [chloroplast] + 0.00342562 prot_P56779 [chloroplast] + 0.00150243 prot_P56781 [chloroplast] + 0.0025454 prot_P56782 [chloroplast] + 0.00239724 prot_P56790 [chloroplast] + 0.00163125 prot_P60129 [chloroplast] + 0.00139477 prot_P61839 [chloroplast] + 0.00161446 prot_P62095 [chloroplast] + 0.00152104 prot_P62100 [chloroplast] + 0.00138054 prot_P62109 [chloroplast] + 0.00172321 prot_P62113 [chloroplast] → O2, oxygen [chloroplast] + 4 H+, proton [thylakoidLumen] + 2 Plastoquinol-9 [chloroplast]. photosystem II (EC 1.10.3.9), encoded by ATZin9_CG10140 and ATZin9_CG10200 and ATZin9_CG10860 and ATZin9_CG10870 and AtCg00070 and AtCg00080 and AtCg00220 and AtCg00270 and AtCg00300 and AtCg00550 and AtCg00560 and AtCg00570 and AtCg00580 and AtCg00690 and AtCg00700 and ATZin9_1G15510 and ATZin9_1G42340 and ATZin9_1G59980 and ATZin9_1G70640 and ATZin9_2G15290 and ATZin9_2G30920 and ATZin9_3G30300 and ATZin9_4G14790 and ATZin9_5G64690.
- 2 H2O, water [chloroplast] + 4 H+, proton [chloroplast] + 4 Photon [chloroplast] + 2 Plastoquinone-9 [chloroplast] + 0.00585607 prot_G00178 [chloroplast] + 0.00847227 prot_G00239 [chloroplast] + 0.0043989 prot_G00309 [chloroplast] + 0.00851752 prot_G00338 [chloroplast] + 0.00354605 prot_G00453 [chloroplast] + 0.00411388 prot_G00557 [chloroplast] + 0.00334461 prot_G00950 [chloroplast] + 0.00721216 prot_G01160 [chloroplast] + 0.0106338 prot_G01351 [chloroplast] + 0.0230915 prot_G01582 [chloroplast] + 0.0118793 prot_G01629 [chloroplast] + 0.0170967 prot_G01652 [chloroplast] + 0.0033811 prot_G01680 [chloroplast] + 0.0144323 prot_P56761 [chloroplast] + 0.00342562 prot_P56779 [chloroplast] + 0.00150243 prot_P56781 [chloroplast] + 0.0025454 prot_P56782 [chloroplast] + 0.00239724 prot_P56790 [chloroplast] + 0.00163125 prot_P60129 [chloroplast] + 0.00139477 prot_P61839 [chloroplast] + 0.00161446 prot_P62095 [chloroplast] + 0.00152104 prot_P62100 [chloroplast] + 0.00138054 prot_P62109 [chloroplast] + 0.00172321 prot_P62113 [chloroplast] → O2, oxygen [chloroplast] + 4 H+, proton [thylakoidLumen] + 2 Plastoquinol-9 [chloroplast]. photosystem II (EC 1.10.3.9), encoded by ATZin9_CG10440 and ATZin9_CG10550 and ATZin9_CG10930 and ATZin9_CG11140 and AtCg00070 and AtCg00080 and AtCg00220 and AtCg00270 and AtCg00300 and AtCg00550 and AtCg00560 and AtCg00570 and AtCg00580 and AtCg00690 and AtCg00700 and ATZin9_1G15510 and ATZin9_1G42340 and ATZin9_1G59980 and ATZin9_1G70640 and ATZin9_2G15290 and ATZin9_2G30920 and ATZin9_3G30300 and ATZin9_4G28790 and ATZin9_5G64690.
- 2 H2O, water [chloroplast] + 4 H+, proton [chloroplast] + 4 Photon [chloroplast] + 2 Plastoquinone-9 [chloroplast] + 0.00585607 prot_G00178 [chloroplast] + 0.00847227 prot_G00239 [chloroplast] + 0.0043989 prot_G00309 [chloroplast] + 0.00851752 prot_G00338 [chloroplast] + 0.00354605 prot_G00453 [chloroplast] + 0.00411388 prot_G00557 [chloroplast] + 0.00334461 prot_G00950 [chloroplast] + 0.00747528 prot_G00967 [chloroplast] + 0.0106338 prot_G01351 [chloroplast] + 0.0118793 prot_G01598 [chloroplast] + 0.0033811 prot_G01624 [chloroplast] + 0.0170967 prot_G01652 [chloroplast] + 0.0254697 prot_G01688 [chloroplast] + 0.0144323 prot_P56761 [chloroplast] + 0.00342562 prot_P56779 [chloroplast] + 0.00150243 prot_P56781 [chloroplast] + 0.0025454 prot_P56782 [chloroplast] + 0.00239724 prot_P56790 [chloroplast] + 0.00163125 prot_P60129 [chloroplast] + 0.00139477 prot_P61839 [chloroplast] + 0.00161446 prot_P62095 [chloroplast] + 0.00152104 prot_P62100 [chloroplast] + 0.00138054 prot_P62109 [chloroplast] + 0.00172321 prot_P62113 [chloroplast] → O2, oxygen [chloroplast] + 4 H+, proton [thylakoidLumen] + 2 Plastoquinol-9 [chloroplast]. photosystem II (EC 1.10.3.9), encoded by ATZin9_CG10140 and ATZin9_CG10200 and ATZin9_CG10800 and ATZin9_CG10930 and AtCg00070 and AtCg00080 and AtCg00220 and AtCg00270 and AtCg00300 and AtCg00550 and AtCg00560 and AtCg00570 and AtCg00580 and AtCg00690 and AtCg00700 and ATZin9_1G15510 and ATZin9_1G42340 and ATZin9_1G59980 and ATZin9_1G70640 and ATZin9_2G15290 and ATZin9_2G30920 and ATZin9_3G30300 and ATZin9_4G14790 and ATZin9_5G64690.
- 2 H2O, water [chloroplast] + 4 H+, proton [chloroplast] + 4 Photon [chloroplast] + 2 Plastoquinone-9 [chloroplast] + 0.00585607 prot_G00178 [chloroplast] + 0.00847227 prot_G00239 [chloroplast] + 0.0043989 prot_G00309 [chloroplast] + 0.00851752 prot_G00338 [chloroplast] + 0.00354605 prot_G00453 [chloroplast] + 0.00411388 prot_G00557 [chloroplast] + 0.00334461 prot_G00950 [chloroplast] + 0.00747528 prot_G00967 [chloroplast] + 0.0106338 prot_G01351 [chloroplast] + 0.0118793 prot_G01598 [chloroplast] + 0.0033811 prot_G01681 [chloroplast] + 0.0170967 prot_G01684 [chloroplast] + 0.0254697 prot_G01688 [chloroplast] + 0.0144323 prot_P56761 [chloroplast] + 0.00342562 prot_P56779 [chloroplast] + 0.00150243 prot_P56781 [chloroplast] + 0.0025454 prot_P56782 [chloroplast] + 0.00239724 prot_P56790 [chloroplast] + 0.00163125 prot_P60129 [chloroplast] + 0.00139477 prot_P61839 [chloroplast] + 0.00161446 prot_P62095 [chloroplast] + 0.00152104 prot_P62100 [chloroplast] + 0.00138054 prot_P62109 [chloroplast] + 0.00172321 prot_P62113 [chloroplast] → O2, oxygen [chloroplast] + 4 H+, proton [thylakoidLumen] + 2 Plastoquinol-9 [chloroplast]. photosystem II (EC 1.10.3.9), encoded by ATZin9_CG10140 and ATZin9_CG10200 and ATZin9_CG10790 and ATZin9_CG10940 and AtCg00070 and AtCg00080 and AtCg00220 and AtCg00270 and AtCg00300 and AtCg00550 and AtCg00560 and AtCg00570 and AtCg00580 and AtCg00690 and AtCg00700 and ATZin9_1G15510 and ATZin9_1G42340 and ATZin9_1G59980 and ATZin9_1G70640 and ATZin9_2G15290 and ATZin9_2G30920 and ATZin9_3G30300 and ATZin9_4G14790 and ATZin9_5G64690.
- 2 H2O, water [chloroplast] + 4 H+, proton [chloroplast] + 4 Photon [chloroplast] + 2 Plastoquinone-9 [chloroplast] + 0.00585607 prot_G00178 [chloroplast] + 0.00847227 prot_G00239 [chloroplast] + 0.0043989 prot_G00309 [chloroplast] + 0.00851752 prot_G00338 [chloroplast] + 0.00354605 prot_G00453 [chloroplast] + 0.00411388 prot_G00557 [chloroplast] + 0.00334461 prot_G00950 [chloroplast] + 0.00747528 prot_G00967 [chloroplast] + 0.0106338 prot_G01351 [chloroplast] + 0.0230915 prot_G01582 [chloroplast] + 0.0033811 prot_G01624 [chloroplast] + 0.0118793 prot_G01653 [chloroplast] + 0.0170967 prot_G01684 [chloroplast] + 0.0144323 prot_P56761 [chloroplast] + 0.00342562 prot_P56779 [chloroplast] + 0.00150243 prot_P56781 [chloroplast] + 0.0025454 prot_P56782 [chloroplast] + 0.00239724 prot_P56790 [chloroplast] + 0.00163125 prot_P60129 [chloroplast] + 0.00139477 prot_P61839 [chloroplast] + 0.00161446 prot_P62095 [chloroplast] + 0.00152104 prot_P62100 [chloroplast] + 0.00138054 prot_P62109 [chloroplast] + 0.00172321 prot_P62113 [chloroplast] → O2, oxygen [chloroplast] + 4 H+, proton [thylakoidLumen] + 2 Plastoquinol-9 [chloroplast]. photosystem II (EC 1.10.3.9), encoded by ATZin9_CG10040 and ATZin9_CG10440 and ATZin9_CG10790 and ATZin9_CG10800 and AtCg00070 and AtCg00080 and AtCg00220 and AtCg00270 and AtCg00300 and AtCg00550 and AtCg00560 and AtCg00570 and AtCg00580 and AtCg00690 and AtCg00700 and ATZin9_1G15510 and ATZin9_1G42340 and ATZin9_1G59980 and ATZin9_1G70640 and ATZin9_2G15290 and ATZin9_2G30920 and ATZin9_3G30300 and ATZin9_4G14790 and ATZin9_5G64690.
- 2 H2O, water [chloroplast] + 4 H+, proton [chloroplast] + 4 Photon [chloroplast] + 2 Plastoquinone-9 [chloroplast] + 0.00585607 prot_G00178 [chloroplast] + 0.00847227 prot_G00239 [chloroplast] + 0.0043989 prot_G00309 [chloroplast] + 0.00851752 prot_G00338 [chloroplast] + 0.00354605 prot_G00453 [chloroplast] + 0.00411388 prot_G00557 [chloroplast] + 0.00334461 prot_G00950 [chloroplast] + 0.00747528 prot_G00967 [chloroplast] + 0.0106338 prot_G01351 [chloroplast] + 0.0230915 prot_G01582 [chloroplast] + 0.0118793 prot_G01598 [chloroplast] + 0.0170967 prot_G01652 [chloroplast] + 0.0033811 prot_G01680 [chloroplast] + 0.0144323 prot_P56761 [chloroplast] + 0.00342562 prot_P56779 [chloroplast] + 0.00150243 prot_P56781 [chloroplast] + 0.0025454 prot_P56782 [chloroplast] + 0.00239724 prot_P56790 [chloroplast] + 0.00163125 prot_P60129 [chloroplast] + 0.00139477 prot_P61839 [chloroplast] + 0.00161446 prot_P62095 [chloroplast] + 0.00152104 prot_P62100 [chloroplast] + 0.00138054 prot_P62109 [chloroplast] + 0.00172321 prot_P62113 [chloroplast] → O2, oxygen [chloroplast] + 4 H+, proton [thylakoidLumen] + 2 Plastoquinol-9 [chloroplast]. photosystem II (EC 1.10.3.9), encoded by ATZin9_CG10140 and ATZin9_CG10440 and ATZin9_CG10550 and ATZin9_CG10930 and AtCg00070 and AtCg00080 and AtCg00220 and AtCg00270 and AtCg00300 and AtCg00550 and AtCg00560 and AtCg00570 and AtCg00580 and AtCg00690 and AtCg00700 and ATZin9_1G15510 and ATZin9_1G42340 and ATZin9_1G59980 and ATZin9_1G70640 and ATZin9_2G15290 and ATZin9_2G30920 and ATZin9_3G30300 and ATZin9_4G14790 and ATZin9_5G64690.